One subsystem of AGORA2 Acinetobacter baumannii Naval 2, a genome-scale metabolic model of Acinetobacter baumannii Naval 2, version 2.01: 36 reactions and 46 genes.

1. 3-hydroxyisobutyryl-CoA hydrolase, EC 3.1.2.4
   (S)-3-Hydroxyisobutyryl-CoA + H2O → 3-hydroxy-2-methylpropanoate + CoA + H+  (cytosol)
   Genes: ACINNAV2_RS18180 or ACINNAV2_RS20640

2. 3 hydroxyisobutyrate dehydrogenase, EC 1.1.1.31
   3-hydroxy-2-methylpropanoate + NAD+ → 2-methyl-3-oxopropanoate + H+ + NADH  (cytosol)
   Genes: ACINNAV2_RS20660 or (ACINNAV2_RS22830 or ACINNAV2_RS06750 or ACINNAV2_RS16265 or ACINNAV2_RS10880 or ACINNAV2_RS14020)

3. methylmalonate-semialdehyde dehydrogenase, EC 1.2.1.27
   2-methyl-3-oxopropanoate + CoA + NAD+ → CO2 + NADH + Propanoyl-CoA  (cytosol)
   Genes: ACINNAV2_RS20665 or ACINNAV2_RS21690 or ACINNAV2_RS23675

4. acyl-CoA dehydrogenase (Isobutiryl-CoA), EC 1.3.8.1
   2 isobutyryl-CoA(4-) + O2 → 2 2-Methylprop-2-enoyl-CoA + 2 H2O  (cytosol)
   Genes: ACINNAV2_RS15435 or ACINNAV2_RS10865 or ACINNAV2_RS20650 or ACINNAV2_RS10920 or ACINNAV2_RS16270

5. 2-Methylpropanoyl-coa[c]:(acceptor) 2,3-oxidoreductase, EC 1.3.8.1, 1.3.8.7, 1.3.99.12
   FAD + isobutyryl-CoA(4-) ⇌ 2-Methylprop-2-enoyl-CoA + FADH2  (cytosol)
   Genes: ACINNAV2_RS18655

6. dihydroxy-acid dehydratase (2,3-dihydroxy-3-methylbutanoate), EC 4.2.1.9
   (R)-2,3-Dihydroxy-3-methylbutanoate → 3-methyl-2-oxobutanoate + H2O  (cytosol)
   Genes: 903922.3.1280.peg

7. 3-methyl-2-oxobutanoate synthase, EC 2.3.3.13, 4.1.3.12
   3-Carboxy-3-hydroxy-4-methylpentanoate + CoA + H+ ⇌ 3-methyl-2-oxobutanoate + Acetyl-CoA + H2O  (cytosol)
   Genes: 903922.3.1656.peg

8. Valine Transaminase, EC 2.6.1.42, 2.6.1.6
   2-Oxoglutarate + L-valine ⇌ 3-methyl-2-oxobutanoate + L-glutamate  (cytosol)
   Genes: 903922.3.643_18.peg

9. Isoleucine Transaminase, EC 2.6.1.42
   2-Oxoglutarate + L-isoleucine ⇌ 3-methyl-2-oxopentanoate + L-glutamate  (cytosol)
   Genes: 903922.3.643_18.peg

10. 2-oxoisovalerate dehydrogenase (acylating; 3-methyl-2-oxopentanoate), EC 1.2.1.25
   3-methyl-2-oxopentanoate + CoA + NAD+ → 2-methylbutanoyl-CoA(4-) + CO2 + NADH  (cytosol)

11. (S)-2-methylbutanoyl-coa[c]:acceptor 2,3-oxidoreductase, EC 1.3.8.1, 1.3.8.7, 1.3.99.12
   2-methylbutanoyl-CoA(4-) + FAD ⇌ 2-methylcrotonoyl-CoA(4-) + FADH2  (cytosol)
   Genes: ACINNAV2_RS18655

12. (S)-2-methylbutanoyl-CoA:oxygen 2,3-oxidoreductase, EC 1.3.8.1
   2 2-methylbutanoyl-CoA(4-) + O2 → 2 2-methylcrotonoyl-CoA(4-) + 2 H2O  (cytosol)
   Genes: (ACINNAV2_RS23190 or ACINNAV2_RS23465 or ACINNAV2_RS05245 or ACINNAV2_RS07785 or ACINNAV2_RS05475 or ACINNAV2_RS20610) or (ACINNAV2_RS15435 or ACINNAV2_RS10865 or ACINNAV2_RS20650 or ACINNAV2_RS16270 or ACINNAV2_RS10920)

13. Leucine Transaminase, EC 2.6.1.42, 2.6.1.6, 2.6.1.67
   2-Oxoglutarate + L-leucine ⇌ 4-methyl-2-oxopentanoate + L-glutamate  (cytosol)
   Genes: 903922.3.643_18.peg

14. 2-oxoisovalerate dehydrogenase (acylating; 4-methyl-2-oxopentaoate), EC 1.2.1.25
   4-methyl-2-oxopentanoate + CoA + NAD+ ⇌ CO2 + Isovaleryl-CoA + NADH  (cytosol)

15. 3-Methylbutanoyl-CoA:(acceptor) 2,3-oxidoreductase, EC 1.3.8.4
   FAD + Isovaleryl-CoA ⇌ 3-methylbut-2-enoyl-CoA(4-) + FADH2  (cytosol)
   Genes: ACINNAV2_RS10790

16. Methylcrotonyl-CoA carboxylase, EC 6.4.1.4
   3-methylbut-2-enoyl-CoA(4-) + ATP + Bicarbonate ⇌ trans-3-methylglutaconyl-CoA(5-) + ADP + H+ + phosphate  (cytosol)
   Genes: ACINNAV2_RS10805 or (unknown gene and ACINNAV2_RS10795)

17. (S)-3-Hydroxy-3-methylglutaryl-CoA hydro-lyase, EC 4.2.1.18
   Hydroxymethylglutaryl-CoA ⇌ trans-3-methylglutaconyl-CoA(5-) + H2O  (cytosol)
   Genes: ACINNAV2_RS10800

18. (2R,3S)-3-methylmalate:NAD+ oxidoreductase
   D-erythro-3-Methylmalate + NAD+ → 2-Oxobutanoate + CO2 + NADH  (cytosol)
   Genes: 903922.3.1711.peg

19. (S)-2-Aceto-2-hydroxybutanoate pyruvate-lyase (carboxylating), EC 2.2.1.6
   2-Oxobutanoate + Hydroxy ethyl Thiamin diphosphate ⇌ (S)-2-Aceto-2-hydroxybutanoate + Thiamine diphosphate  (cytosol)
   Genes: 903922.3.1587_7.peg or 903922.3.1588_6.peg

20. (S)-2-Aceto-2-hydroxybutanoate isomerase, EC 1.1.1.86, 5.4.99.3
   (S)-2-Aceto-2-hydroxybutanoate ⇌ (R)-3-Hydroxy-3-methyl-2-oxopentanoate  (cytosol)
   Genes: ACINNAV2_RS12855

21. (R)-2,3-Dihydroxy-3-methylpentanoate:NADP+ oxidoreductase, EC 1.1.1.86
   (R)-2,3-Dihydroxy-3-methylpentanoate + NADP+ ⇌ (R)-3-Hydroxy-3-methyl-2-oxopentanoate + H+ + NADPH  (cytosol)
   Genes: ACINNAV2_RS12855

22. ketol-acid reductoisomerase (2-Acetolactate), EC 1.1.1.86
   (S)-2-Aceto-2-hydroxybutanoate + H+ + NADPH ⇌ (R)-2,3-Dihydroxy-3-methylpentanoate + NADP+  (cytosol)
   Genes: 903922.3.1586.peg

23. Dihydroxy-acid dehydratase (2,3-dihydroxy-3-methylpentanoate), EC 4.2.1.9
   (R)-2,3-Dihydroxy-3-methylpentanoate → 3-methyl-2-oxopentanoate + H2O  (cytosol)
   Genes: 903922.3.1280.peg

24. pyruvatethiamin diphosphate acetaldehydetransferase, EC 2.2.1.6
   H+ + Pyruvate + Thiamine diphosphate → CO2 + Hydroxy ethyl Thiamin diphosphate  (cytosol)
   Genes: ACINNAV2_RS09205 or (ACINNAV2_RS12865 and ACINNAV2_RS12860) or ACINNAV2_RS05870

25. 2-Acetolactate pyruvate-lyase (carboxylating), EC 2.2.1.6
   (S)-2-Acetolactate + Thiamine diphosphate ⇌ Hydroxy ethyl Thiamin diphosphate + Pyruvate  (cytosol)
   Genes: 903922.3.1587_7.peg or 903922.3.1588_6.peg

26. Lipoamide synthase, EC 1.2.4.1
   S-Acetyldihydrolipoamide + Thiamine diphosphate → Hydroxy ethyl Thiamin diphosphate + lipoamide  (cytosol)
   Genes: ACINNAV2_RS05870

27. 3-isopropylmalate dehydrogenase (EC 1.1.1.85)
   3-Carboxy-2-hydroxy-4-methylpentanoate + NAD+ ⇌ 3-Carboxy-4-methyl-2-oxopentanoate + H+ + NADH  (cytosol)
   Genes: 903922.3.1711.peg

28. 2-Oxo-4-methyl-3-carboxypentanoate decarboxylation, EC 1.1.1.85
   3-Carboxy-4-methyl-2-oxopentanoate + H+ → 4-methyl-2-oxopentanoate + CO2  (cytosol)

29. 3-isopropylmalate dehydratase, EC 4.2.1.33
   3-Carboxy-2-hydroxy-4-methylpentanoate ⇌ 2-Isopropylmaleate + H2O  (cytosol)
   Genes: 903922.3.1713_16.peg or 903922.3.1714_15.peg

30. 2-isopropylmalate hydratase, EC 4.2.1.33
   2-Isopropylmaleate + H2O ⇌ 3-Carboxy-3-hydroxy-4-methylpentanoate  (cytosol)
   Genes: 903922.3.1713_16.peg or 903922.3.1714_15.peg

31. ketol-acid reductoisomerase (2,3-dihydroxy-3-methylbutanoate), EC 1.1.1.86
   (R)-2,3-Dihydroxy-3-methylbutanoate + NADP+ ⇌ (S)-2-Acetolactate + H+ + NADPH  (cytosol)
   Genes: 903922.3.1586.peg

32. (S)-2-Acetolactate isomerase, EC 5.4.99.3, 1.1.1.86
   (S)-2-Acetolactate ⇌ 2-Oxo-3-hydroxyisovalerate  (cytosol)
   Genes: 903922.3.1586.peg

33. ketol-acid reductoisomerase (2,3-dihydroxy-3-methylbutanoate), EC 1.1.1.86
   (R)-2,3-Dihydroxy-3-methylbutanoate + NADP+ ⇌ 2-Oxo-3-hydroxyisovalerate + H+ + NADPH  (cytosol)
   Genes: 903922.3.1586.peg

34. 2-Methylacetyl-CoA thiolase, EC 2.3.1.16
   2-methylacetoacetyl-CoA(4-) + CoA → Acetyl-CoA + Propanoyl-CoA  (cytosol)
   Genes: ACINNAV2_RS22780 or ACINNAV2_RS22060 or ACINNAV2_RS14025 or ACINNAV2_RS22825 or ACINNAV2_RS20045

35. methylmalonate-semialdehyde dehydrogenase (malonic semialdehyde), EC 1.2.1.27
   CoA + 3-oxopropanoate + NAD+ → Acetyl-CoA + CO2 + NADH  (cytosol)
   Genes: ACINNAV2_RS23675 or ACINNAV2_RS20665 or ACINNAV2_RS21690

36. 3-oxoacid CoA-transferase (Succinyl-CoA: acetoacetate), EC 2.8.3.5
   Acetoacetate + Succinyl-CoA → Acetoacetyl-CoA + Succinate  (cytosol)

Genes: ACINNAV2_RS12855, ACINNAV2_RS18655, ACINNAV2_RS18180, ACINNAV2_RS20640, 903922.3.1656.peg, 903922.3.1587_7.peg, 903922.3.1588_6.peg, ACINNAV2_RS09205, ACINNAV2_RS12865, ACINNAV2_RS12860, ACINNAV2_RS05870, ACINNAV2_RS23190, ACINNAV2_RS23465, ACINNAV2_RS05245, ACINNAV2_RS07785, ACINNAV2_RS05475, ACINNAV2_RS20610, ACINNAV2_RS15435, ACINNAV2_RS10865, ACINNAV2_RS20650, ACINNAV2_RS16270, ACINNAV2_RS10920, ACINNAV2_RS10790, 903922.3.1586.peg, 903922.3.1280.peg, ACINNAV2_RS20660, ACINNAV2_RS22830, ACINNAV2_RS06750, ACINNAV2_RS16265, ACINNAV2_RS10880, ACINNAV2_RS14020, 903922.3.643_18.peg, 903922.3.1711.peg, 903922.3.1713_16.peg, 903922.3.1714_15.peg, ACINNAV2_RS22780, ACINNAV2_RS22060, ACINNAV2_RS14025, ACINNAV2_RS22825, ACINNAV2_RS20045, ACINNAV2_RS10805, ACINNAV2_RS10795, ACINNAV2_RS10800, ACINNAV2_RS20665, ACINNAV2_RS21690, ACINNAV2_RS23675

Subsystem: Valine, leucine, and isoleucine metabolism